Reactions with no subsystem in Bacillus subtilis subsp. subtilis str. 168
Subsystem of bsub (cdanielmachado/carveme), a genome-scale metabolic model of Bacillus subtilis subsp. subtilis str. 168. It holds 21 reactions and 10 genes.

reaction | equation | compartment | EC | gene rule | PMID
Alcohol dehydrogenase  forward rxn  ethanol   acetaldehyde | Ethanol + Pyrroloquinoline-quinone -> Acetaldehyde + Reduced pyrroloquinoline-quinone | periplasm | - | - | -
AMP deaminase | AMP + H2O -> IMP + Ammonia | cytosol | - | yueF [BSU31800] | -
Arginine deiminase | L-Arginine + H2O -> L-Citrulline + H+ + Ammonia | cytosol | - | ddaH [BSU13020] | -
1 4 dihydroxy 2 naphthoate octaprenyltransferase | 1,4-Dihydroxy-2-naphthoate + Nicotinamide adenine dinucleotide + All-trans-Octaprenyl diphosphate -> 2-Demethylmenaquinone 8 + CO2 + Nicotinamide adenine dinucleotide - reduced + Diphosphate | cytosol | - | - | -
Flavodoxin reductase (NADPH) | Flavodoxin (oxidized) - obsolete + H+ + Nicotinamide adenine dinucleotide phosphate - reduced -> Flavodoxin (reduced) - obsolete + Nicotinamide adenine dinucleotide phosphate | cytosol | 1.19.1.1 | fldP [BSU14170] | -
Fumarate reductase NADH | Fumarate + H+ + Nicotinamide adenine dinucleotide - reduced -> Nicotinamide adenine dinucleotide + Succinate | cytosol | - | ytfP [BSU30060] | -
Malolactic enzyme | H+ + L-Malate -> CO2 + L-Lactate | cytosol | - | maeC [BSU29880] | -
NADH peroxidase | Hydrogen peroxide + H+ + Nicotinamide adenine dinucleotide - reduced -> 2 H2O + Nicotinamide adenine dinucleotide | cytosol | 1.11.1.1 | ahpC [BSU40090] and ahpF [BSU40100] | -
NADH oxidase | H+ + Nicotinamide adenine dinucleotide - reduced + O2 -> Hydrogen peroxide + Nicotinamide adenine dinucleotide | cytosol | 1.6.3.1, 1.6.3.3 | ytwF [BSU30310] | -
Aromatic amino acid aminotransferase tyrosine | 4-Methyl-2-oxopentanoate + L-Tyrosine <-> 3-(4-Hydroxyphenyl)pyruvate + L-Leucine | cytosol | - | ydeF [BSU05180] | -
Aromatic amino acid aminotransferase tyrosine | (S)-3-Methyl-2-oxopentanoate + L-Tyrosine <-> 3-(4-Hydroxyphenyl)pyruvate + L-Isoleucine | cytosol | - | ydeF [BSU05180] | -
Aromatic amino acid aminotransferase tyrosine | Phenylpyruvate + L-Tyrosine <-> 3-(4-Hydroxyphenyl)pyruvate + L-Phenylalanine | cytosol | - | ydeF [BSU05180] | -
Aromatic amino acid aminotransferase tyrosine | Indolepyruvate + L-Tyrosine <-> 3-(4-Hydroxyphenyl)pyruvate + L-Tryptophan | cytosol | - | ydeF [BSU05180] | -
Aromatic amino acid aminotransferase phenylalanine | Indolepyruvate + L-Phenylalanine <-> Phenylpyruvate + L-Tryptophan | cytosol | - | ydeF [BSU05180] | -
Aromatic amino acid aminotransferase phenylalanine | 4-Methyl-2-oxopentanoate + L-Phenylalanine <-> L-Leucine + Phenylpyruvate | cytosol | - | ydeF [BSU05180] | -
Aromatic amino acid aminotransferase tryptophan | 4-Methyl-2-oxopentanoate + L-Tryptophan <-> Indolepyruvate + L-Leucine | cytosol | - | ydeF [BSU05180] | -
Aromatic amino acid aminotransferase tryptophan | (S)-3-Methyl-2-oxopentanoate + L-Tryptophan <-> L-Isoleucine + Indolepyruvate | cytosol | - | ydeF [BSU05180] | -
Aromatic amino acid aminotransferase phenylalanine | (S)-3-Methyl-2-oxopentanoate + L-Phenylalanine <-> L-Isoleucine + Phenylpyruvate | cytosol | - | ydeF [BSU05180] | -
Biomass reaction | 0.000223 10-Formyltetrahydrofolate + 0.513689 L-Alanine + 0.000223 S-Adenosyl-L-methionine + 0.295792 L-Arginine + 0.241055 L-Asparagine + 0.241055 L-Aspartate + 54.1248 ATP + 0.005205 Calcium + 0.005205 Chloride + 0.000576 Coenzyme A + 0.0001 Co2+ + 0.133508 CTP + 0.000709 Copper + 0.09158 L-Cysteine + 0.026166 DATP + 0.027017 DCTP + 0.027017 DGTP + 0.026166 DTTP + 0.000223 Flavin adenine dinucleotide oxidized + 0.006715 Fe2+ + 0.007808 Iron (Fe3+) + 0.26316 L-Glutamine + 0.26316 L-Glutamate + 0.612638 Glycine + 0.001 Glycerol teichoic acid n45 unlinked unsubstituted + 0.001 Glycerol teichoic acid n45 unlinked D ala substituted + 0.001 Glycerol teichoic acid n45 unlinked glucose substituted + 0.215096 GTP + 48.6015 H2O + 0.094738 L-Histidine + 0.290529 L-Isoleucine + 0.195193 Potassium + 0.450531 L-Leucine + 5e-05 Lipoteichoic acid n24 linked glucose substituted + 5e-05 Lipoteichoic acid n24 linked N acetyl D glucosamine + 5e-05 Lipoteichoic acid n24 linked D alanine substituted + 5e-05 Lipoteichoic acid n24 linked unsubstituted + 0.343161 L-Lysine + 0.153686 L-Methionine + 0.008675 Magnesium + 0.000223 5,10-Methylenetetrahydrofolate + 0.000691 Manganese + 0.0001 Menaquinol 8 + 0.001831 Nicotinamide adenine dinucleotide + 0.000447 Nicotinamide adenine dinucleotide phosphate + 0.01 Peptidoglycan subunit of Bacillus subtilis + 0.185265 L-Phenylalanine + 0.221055 L-Proline + 0.000223 Pyridoxal 5'-phosphate + 0.000223 Riboflavin C17H20N4O6 + 0.215792 L-Serine + 0.004338 Sulfate + 0.000223 5,6,7,8-Tetrahydrofolate + 0.000223 Thiamine diphosphate + 0.253687 L-Threonine + 0.056843 L-Tryptophan + 0.137896 L-Tyrosine + 0.144104 UTP + 0.423162 L-Valine + 0.000341 Zinc -> 53.95 ADP + 53.95 H+ + 53.9457 Phosphate + 0.773903 Diphosphate | cytosol | - | - | -
Glycine oxidoreductase (NADH) | Glyoxylate + 2 H+ + Nicotinamide adenine dinucleotide - reduced + Ammonia -> Glycine + H2O + Nicotinamide adenine dinucleotide | cytosol | - | - | -
Glycine oxidase | Glycine + H2O + O2 -> Glyoxylate + Hydrogen peroxide + H+ + Ammonia | cytosol | - | thiG [BSU11690] | -